Histidine metabolism in Lentilactobacillus parabuchneri
Subsystem of Lactobacillus parabuchneri strain FAM23281 (Tjmoutinho/Lactobacillus), a genome-scale metabolic model of Lentilactobacillus parabuchneri. It holds 13 reactions and 11 genes.
The model file names no subsystems; reactions are grouped by the subsystem or pathway that their identifiers have in BiGG, VMH, KEGG or MetaCyc, so a group may be only a fragment of its pathway.

1. 5-Amino-2-oxopentanoate:2-oxoglutarate aminotransferase (rxn02320_c), EC 2.6.1.9
   2-Oxoglutarate + L-histidinol-phosphate ⇌ L-Glutamate + imidazole acetol-phosphate  (cytosol)
   Genes: 152331__SBML_DOT!SBML_DOT__peg_._238

2. N-Formimino-L-glutamate formiminohydrolase (rxn01639_c), EC 3.5.3.8
   L-Glutamate + Formamide → H2O + N-Formimino-L-glutamate  (cytosol)
   Genes: 152331__SBML_DOT!SBML_DOT__peg_._570

3. 5-Formiminotetrahydrofolate:L-glutamate N-formiminotransferase (rxn01641_c), EC 2.1.2.5
   L-Glutamate + 5-Formiminotetrahydrofolate ⇌ Tetrahydrofolate + N-Formimino-L-glutamate  (cytosol)
   Genes: 152331__SBML_DOT!SBML_DOT__peg_._2131

4. L-Histidinol-phosphate phosphohydrolase (rxn02160_c), EC 3.1.3.15
   H2O + L-histidinol-phosphate → Phosphate + L-Histidinol  (cytosol)
   Genes: 152331__SBML_DOT!SBML_DOT__peg_._247

5. L-Histidinol:NAD+ oxidoreductase (rxn02159_c), EC 1.1.1.23
   NAD + L-Histidinol ⇌ NADH + H+ + L-Histidinal  (cytosol)
   Genes: 152331__SBML_DOT!SBML_DOT__peg_._311 or 152331__SBML_DOT!SBML_DOT__peg_._311

6. L-Histidinal:NAD+ oxidoreductase (rxn00863_c), EC 1.1.1.23
   H2O + NAD + L-Histidinal → NADH + 2 H+ + L-Histidine  (cytosol)
   Genes: 152331__SBML_DOT!SBML_DOT__peg_._311 or 152331__SBML_DOT!SBML_DOT__peg_._311

7. beta-Alanyl-N(pai)-methyl-L-histidine hydrolase (rxn02353_c), EC 3.4.13.20, 3.4.13.5
   H2O + Anserine ⇌ beta-Alanine + 1-Methylhistidine  (cytosol)
   Genes: 152331__SBML_DOT!SBML_DOT__peg_._12

8. N-Formyl-L-aspartate amidohydrolase (rxn00376_c), EC 3.5.1.15, 3.5.1.8
   H2O + N-Formyl-L-aspartate ⇌ L-Aspartate + Formate  (cytosol)
   Genes: 152331__SBML_DOT!SBML_DOT__peg_._1992

9. Phosphoribosyl-ATP pyrophosphohydrolase (rxn02834_c), EC 3.6.1.31
   H2O + Phosphoribosyl-ATP → PPi + 2 H+ + Phosphoribosyl-AMP  (cytosol)
   Genes: 152331__SBML_DOT!SBML_DOT__peg_._239

10. 1-(5-phospho-D-ribosyl)-AMP 1,6-hydrolase (rxn02835_c), EC 3.5.4.19
   H2O + Phosphoribosyl-AMP ⇌ phosphoribosylformiminoaicar-phosphate  (cytosol)
   Genes: 152331__SBML_DOT!SBML_DOT__peg_._239

11. N-(5'-Phospho-D-ribosylformimino)-5-amino-1- (5''-phospho-D-ribosyl)-4-imidazolecarboxamide ketol-isomerase (rxn03175_c), EC 5.3.1.16
   H+ + phosphoribosylformiminoaicar-phosphate ⇌ phosphoribulosylformimino-AICAR-phosphate  (cytosol)
   Genes: 152331__SBML_DOT!SBML_DOT__peg_._242

12. Imidazole-glycerol-3-phosphate synthase (rxn03135_c), EC 2.4.2.-, 4.1.3.-, 4.3.2.10
   L-Glutamine + phosphoribulosylformimino-AICAR-phosphate → L-Glutamate + 2 H+ + D-erythro-imidazol-glycerol-phosphate + AICAR  (cytosol)
   Genes: 152331__SBML_DOT!SBML_DOT__peg_._241

13. D-erythro-1-(Imidazol-4-yl)glycerol 3-phosphate hydro-lyase (rxn02473_c), EC 4.2.1.19
   D-erythro-imidazol-glycerol-phosphate → H2O + imidazole acetol-phosphate  (cytosol)
   Genes: 152331__SBML_DOT!SBML_DOT__peg_._244